AGORA2 Escherichia coli 2730350: Fluorobenzoate degradation
Organism: Escherichia coli 2730350
3 reactions and 1 gene.

1. 3-fluorocyclohexadiene-cis,cis-1,2-diol-1-carboxylate:NAD+oxidoreductase (decarboxylating) (3FCHDCOR)
   3-Fluorocyclohexadiene-cis,cis-1,2-diol-1-carboxylate + NAD+ → 3-Fluorocatechol + CO2 + NADH  (cytosol)
   Genes: WP_000347664.1

2. 4-fluorocyclohexadiene-cis,cis-1,2-diol-1-carboxylate:NAD+oxidoreductase (decarboxylating) (4FCHDCOR)
   4-Fluorocyclohexadiene-cis,cis-1,2-diol-1-carboxylate + NAD+ ⇌ 4-Fluorocatechol + CO2 + NADH  (cytosol)
   Genes: WP_000347664.1

3. 5-Fluorocyclohexadiene-cis,cis-1,2-diol-1-carboxylate:NAD+oxidoreductase (decarboxylating) (5FCHDCOR)
   5-Fluorocyclohexadiene-cis,cis-1,2-diol-1-carboxylate + NAD+ ⇌ 4-Fluorocatechol + CO2 + NADH  (cytosol)
   Genes: WP_000347664.1